Metabolic pathways - Massilia sp. WG5 (part 1 of 9)
KEGG pathway masw01100
Organism: Massilia sp. WG5 (Prokaryotes > Bacteria > Betaproteobacteria > Massilia)
The steps and any description are KEGG's general ones. This genome's genes are matched to them by orthology.
Class: Pathway map

[Fatty acid biosynthesis, elongation (module M00083, complete in this genome)]
Step 1: Acetyl-[acyl-carrier protein] + Malonyl-[acyl-carrier protein] <=> Acetoacetyl-[acp]. Acetyl-[acyl-carrier protein] + Malonyl-[acyl-carrier protein] <=> Acetoacetyl-[acp] + CO2 + Acyl-carrier protein (R04355, EC 2.3.1.179). Catalysed by 3-oxoacyl-[acyl-carrier-protein] synthase II: AM586_18935.
Step 2: Acetoacetyl-[acp] <=> (3R)-3-Hydroxybutanoyl-[acyl-carrier protein]. (3R)-3-Hydroxybutanoyl-[acyl-carrier protein] + NADP+ <=> Acetoacetyl-[acp] + NADPH + H+ (R04533, EC 1.1.1.100). Catalysed by 3-oxoacyl-[acyl-carrier protein] reductase: AM586_03655, AM586_18740, AM586_18760, fabG (AM586_18945).
Step 3: (3R)-3-Hydroxybutanoyl-[acyl-carrier protein] <=> But-2-enoyl-[acyl-carrier protein]. (3R)-3-Hydroxybutanoyl-[acyl-carrier protein] <=> But-2-enoyl-[acyl-carrier protein] + H2O (R04428, EC 4.2.1.59). Catalysed by 3-hydroxyacyl-[acyl-carrier-protein] dehydratase: fabZ (AM586_17025).
Step 4: But-2-enoyl-[acyl-carrier protein] <=> Butyryl-[acp]. Butyryl-[acp] + NAD+ <=> But-2-enoyl-[acyl-carrier protein] + NADH + H+ (R04429, EC 1.3.1.9). Catalysed by enoyl-[acyl-carrier protein] reductase I: AM586_09870. Alternatively: Butyryl-[acp] + NADP+ <=> But-2-enoyl-[acyl-carrier protein] + NADPH + H+ (R04430, EC 1.3.1.10). Catalysed by enoyl-[acyl-carrier protein] reductase I: AM586_09870.
Step 5: Butyryl-[acp] + Malonyl-[acyl-carrier protein] <=> 3-Oxohexanoyl-[acp]. Butyryl-[acp] + Malonyl-[acyl-carrier protein] <=> 3-Oxohexanoyl-[acp] + CO2 + Acyl-carrier protein (R04952, EC 2.3.1.179). Catalysed by 3-oxoacyl-[acyl-carrier-protein] synthase II: AM586_18935.
Step 6: 3-Oxohexanoyl-[acp] <=> (3R)-3-Hydroxyhexanoyl-[acyl-carrier protein]. (3R)-3-Hydroxyhexanoyl-[acyl-carrier protein] + NADP+ <=> 3-Oxohexanoyl-[acp] + NADPH + H+ (R04953, EC 1.1.1.100). Catalysed by 3-oxoacyl-[acyl-carrier protein] reductase: AM586_03655, AM586_18740, AM586_18760, fabG.
Step 7: (3R)-3-Hydroxyhexanoyl-[acyl-carrier protein] <=> trans-Hex-2-enoyl-[acp]. (3R)-3-Hydroxyhexanoyl-[acyl-carrier protein] <=> trans-Hex-2-enoyl-[acp] + H2O (R04954, EC 4.2.1.59). Catalysed by 3-hydroxyacyl-[acyl-carrier-protein] dehydratase: fabZ.
Step 8: trans-Hex-2-enoyl-[acp] <=> Hexanoyl-[acp]. Hexanoyl-[acp] + NAD+ <=> trans-Hex-2-enoyl-[acp] + NADH + H+ (R04955, EC 1.3.1.9). Catalysed by enoyl-[acyl-carrier protein] reductase I: AM586_09870. Alternatively: Hexanoyl-[acp] + NADP+ <=> trans-Hex-2-enoyl-[acp] + NADPH + H+ (R04956, EC 1.3.1.10). Catalysed by enoyl-[acyl-carrier protein] reductase I: AM586_09870.
Step 9: Hexanoyl-[acp] + Malonyl-[acyl-carrier protein] <=> 3-Oxooctanoyl-[acp]. Hexanoyl-[acp] + Malonyl-[acyl-carrier protein] <=> 3-Oxooctanoyl-[acp] + CO2 + Acyl-carrier protein (R04957, EC 2.3.1.179). Catalysed by 3-oxoacyl-[acyl-carrier-protein] synthase II: AM586_18935.
Step 10: 3-Oxooctanoyl-[acp] <=> (3R)-3-Hydroxyoctanoyl-[acyl-carrier protein]. (3R)-3-Hydroxyoctanoyl-[acyl-carrier protein] + NADP+ <=> 3-Oxooctanoyl-[acp] + NADPH + H+ (R04536, EC 1.1.1.100). Catalysed by 3-oxoacyl-[acyl-carrier protein] reductase: AM586_03655, AM586_18740, AM586_18760, fabG.
Step 11: (3R)-3-Hydroxyoctanoyl-[acyl-carrier protein] <=> trans-Oct-2-enoyl-[acp]. (3R)-3-Hydroxyoctanoyl-[acyl-carrier protein] <=> trans-Oct-2-enoyl-[acp] + H2O (R04537, EC 4.2.1.59). Catalysed by 3-hydroxyacyl-[acyl-carrier-protein] dehydratase: fabZ.
Step 12: trans-Oct-2-enoyl-[acp] <=> Octanoyl-[acp]. Octanoyl-[acp] + NAD+ <=> trans-Oct-2-enoyl-[acp] + NADH + H+ (R04958, EC 1.3.1.9). Catalysed by enoyl-[acyl-carrier protein] reductase I: AM586_09870. Alternatively: Octanoyl-[acp] + NADP+ <=> trans-Oct-2-enoyl-[acp] + NADPH + H+ (R04959, EC 1.3.1.10). Catalysed by enoyl-[acyl-carrier protein] reductase I: AM586_09870.
Step 13: Octanoyl-[acp] + Malonyl-[acyl-carrier protein] <=> 3-Oxodecanoyl-[acp]. Octanoyl-[acp] + Malonyl-[acyl-carrier protein] <=> 3-Oxodecanoyl-[acp] + CO2 + Acyl-carrier protein (R04960, EC 2.3.1.179). Catalysed by 3-oxoacyl-[acyl-carrier-protein] synthase II: AM586_18935.
Step 14: 3-Oxodecanoyl-[acp] <=> (3R)-3-Hydroxydecanoyl-[acyl-carrier protein]. (3R)-3-Hydroxydecanoyl-[acyl-carrier protein] + NADP+ <=> 3-Oxodecanoyl-[acp] + NADPH (R04534, EC 1.1.1.100). Catalysed by 3-oxoacyl-[acyl-carrier protein] reductase: AM586_03655, AM586_18740, AM586_18760, fabG.
Step 15: (3R)-3-Hydroxydecanoyl-[acyl-carrier protein] <=> trans-Dec-2-enoyl-[acp]. (3R)-3-Hydroxydecanoyl-[acyl-carrier protein] <=> trans-Dec-2-enoyl-[acp] + H2O (R04535, EC 4.2.1.59). Catalysed by 3-hydroxyacyl-[acyl-carrier-protein] dehydratase: fabZ.
Step 16: trans-Dec-2-enoyl-[acp] <=> Decanoyl-[acp]. Decanoyl-[acp] + NAD+ <=> trans-Dec-2-enoyl-[acp] + NADH + H+ (R04961, EC 1.3.1.9). Catalysed by enoyl-[acyl-carrier protein] reductase I: AM586_09870. Alternatively: Decanoyl-[acp] + NADP+ <=> trans-Dec-2-enoyl-[acp] + NADPH + H+ (R04962, EC 1.3.1.10). Catalysed by enoyl-[acyl-carrier protein] reductase I: AM586_09870.
Step 17: Decanoyl-[acp] + Malonyl-[acyl-carrier protein] <=> 3-Oxododecanoyl-[acp]. Decanoyl-[acp] + Malonyl-[acyl-carrier protein] <=> 3-Oxododecanoyl-[acp] + CO2 + Acyl-carrier protein (R04963, EC 2.3.1.179). Catalysed by 3-oxoacyl-[acyl-carrier-protein] synthase II: AM586_18935.
Step 18: 3-Oxododecanoyl-[acp] <=> (3R)-3-Hydroxydodecanoyl-[acyl-carrier protein]. (3R)-3-Hydroxydodecanoyl-[acyl-carrier protein] + NADP+ <=> 3-Oxododecanoyl-[acp] + NADPH + H+ (R04964, EC 1.1.1.100). Catalysed by 3-oxoacyl-[acyl-carrier protein] reductase: AM586_03655, AM586_18740, AM586_18760, fabG.
Step 19: (3R)-3-Hydroxydodecanoyl-[acyl-carrier protein] <=> trans-Dodec-2-enoyl-[acp]. (3R)-3-Hydroxydodecanoyl-[acyl-carrier protein] <=> trans-Dodec-2-enoyl-[acp] + H2O (R04965, EC 4.2.1.59). Catalysed by 3-hydroxyacyl-[acyl-carrier-protein] dehydratase: fabZ.
Step 20: trans-Dodec-2-enoyl-[acp] <=> Dodecanoyl-[acyl-carrier protein]. Dodecanoyl-[acyl-carrier protein] + NAD+ <=> trans-Dodec-2-enoyl-[acp] + NADH + H+ (R04724, EC 1.3.1.9). Catalysed by enoyl-[acyl-carrier protein] reductase I: AM586_09870. Alternatively: Dodecanoyl-[acyl-carrier protein] + NADP+ <=> trans-Dodec-2-enoyl-[acp] + NADPH + H+ (R04725, EC 1.3.1.10). Catalysed by enoyl-[acyl-carrier protein] reductase I: AM586_09870.
Step 21: Dodecanoyl-[acyl-carrier protein] + Malonyl-[acyl-carrier protein] <=> 3-Oxotetradecanoyl-[acp]. Dodecanoyl-[acyl-carrier protein] + Malonyl-[acyl-carrier protein] <=> 3-Oxotetradecanoyl-[acp] + CO2 + Acyl-carrier protein (R04726, EC 2.3.1.179). Catalysed by 3-oxoacyl-[acyl-carrier-protein] synthase II: AM586_18935.
Step 22: 3-Oxotetradecanoyl-[acp] <=> (3R)-3-Hydroxytetradecanoyl-[acyl-carrier protein]. (3R)-3-Hydroxytetradecanoyl-[acyl-carrier protein] + NADP+ <=> 3-Oxotetradecanoyl-[acp] + NADPH + H+ (R04566, EC 1.1.1.100). Catalysed by 3-oxoacyl-[acyl-carrier protein] reductase: AM586_03655, AM586_18740, AM586_18760, fabG.
Step 23: (3R)-3-Hydroxytetradecanoyl-[acyl-carrier protein] <=> trans-Tetradec-2-enoyl-[acp]. (3R)-3-Hydroxytetradecanoyl-[acyl-carrier protein] <=> trans-Tetradec-2-enoyl-[acp] + H2O (R04568, EC 4.2.1.59). Catalysed by 3-hydroxyacyl-[acyl-carrier-protein] dehydratase: fabZ.
Step 24: trans-Tetradec-2-enoyl-[acp] <=> Tetradecanoyl-[acp]. Tetradecanoyl-[acp] + NAD+ <=> trans-Tetradec-2-enoyl-[acp] + NADH + H+ (R04966, EC 1.3.1.9). Catalysed by enoyl-[acyl-carrier protein] reductase I: AM586_09870. Alternatively: Tetradecanoyl-[acp] + NADP+ <=> trans-Tetradec-2-enoyl-[acp] + NADPH + H+ (R04967, EC 1.3.1.10). Catalysed by enoyl-[acyl-carrier protein] reductase I: AM586_09870.
Step 25: Tetradecanoyl-[acp] + Malonyl-[acyl-carrier protein] <=> 3-Oxohexadecanoyl-[acp]. Tetradecanoyl-[acp] + Malonyl-[acyl-carrier protein] <=> 3-Oxohexadecanoyl-[acp] + CO2 + Acyl-carrier protein (R04968, EC 2.3.1.179). Catalysed by 3-oxoacyl-[acyl-carrier-protein] synthase II: AM586_18935.
Step 26: 3-Oxohexadecanoyl-[acp] <=> (3R)-3-Hydroxypalmitoyl-[acyl-carrier protein]. (3R)-3-Hydroxypalmitoyl-[acyl-carrier protein] + NADP+ <=> 3-Oxohexadecanoyl-[acp] + NADPH + H+ (R04543, EC 1.1.1.100). Catalysed by 3-oxoacyl-[acyl-carrier protein] reductase: AM586_03655, AM586_18740, AM586_18760, fabG.
Step 27: (3R)-3-Hydroxypalmitoyl-[acyl-carrier protein] <=> trans-Hexadec-2-enoyl-[acp]. (3R)-3-Hydroxypalmitoyl-[acyl-carrier protein] <=> trans-Hexadec-2-enoyl-[acp] + H2O (R04544, EC 4.2.1.59). Catalysed by 3-hydroxyacyl-[acyl-carrier-protein] dehydratase: fabZ.
Step 28: trans-Hexadec-2-enoyl-[acp] <=> Hexadecanoyl-[acp]. Hexadecanoyl-[acp] + NAD+ <=> trans-Hexadec-2-enoyl-[acp] + NADH + H+ (R04969, EC 1.3.1.9). Catalysed by enoyl-[acyl-carrier protein] reductase I: AM586_09870. Alternatively: Hexadecanoyl-[acp] + NADP+ <=> trans-Hexadec-2-enoyl-[acp] + NADPH + H+ (R04970, EC 1.3.1.10). Catalysed by enoyl-[acyl-carrier protein] reductase I: AM586_09870.

[beta-Oxidation (module M00087, complete in this genome)]
Step 1: Palmitoyl-CoA <=> trans-Hexadec-2-enoyl-CoA. Palmitoyl-CoA + FAD <=> trans-Hexadec-2-enoyl-CoA + FADH2 (R01279, EC 1.3.8.7, 1.3.8.8). Catalysed by acyl-CoA dehydrogenase: AM586_12375, AM586_13170, AM586_26000; long-chain-acyl-CoA dehydrogenase: AM586_24115.
Step 2: trans-Hexadec-2-enoyl-CoA <=> (S)-3-Hydroxyhexadecanoyl-CoA. (S)-3-Hydroxyhexadecanoyl-CoA <=> trans-Hexadec-2-enoyl-CoA + H2O (R04738, EC 4.2.1.17). Catalysed by enoyl-CoA hydratase: AM586_13350.
Step 3: (S)-3-Hydroxyhexadecanoyl-CoA <=> 3-Oxopalmitoyl-CoA. (S)-3-Hydroxyhexadecanoyl-CoA + NAD+ <=> 3-Oxopalmitoyl-CoA + NADH + H+ (R04737, EC 1.1.1.35). Catalysed by 3-hydroxyacyl-CoA dehydrogenase: AM586_03710, AM586_14550.
Step 4: 3-Oxopalmitoyl-CoA <=> Tetradecanoyl-CoA + Acetyl-CoA. Tetradecanoyl-CoA + Acetyl-CoA <=> CoA + 3-Oxopalmitoyl-CoA (R03991, EC 2.3.1.16). Catalysed by acetyl-CoA acyltransferase: AM586_03715.
Step 5: Tetradecanoyl-CoA <=> trans-Tetradec-2-enoyl-CoA. Tetradecanoyl-CoA + FAD <=> trans-Tetradec-2-enoyl-CoA + FADH2 (R03990, EC 1.3.8.7, 1.3.8.8). Catalysed by acyl-CoA dehydrogenase: AM586_12375, AM586_13170, AM586_26000; long-chain-acyl-CoA dehydrogenase: AM586_24115.
Step 6: trans-Tetradec-2-enoyl-CoA <=> (S)-3-Hydroxytetradecanoyl-CoA. (S)-3-Hydroxytetradecanoyl-CoA <=> trans-Tetradec-2-enoyl-CoA + H2O (R04740, EC 4.2.1.17). Catalysed by enoyl-CoA hydratase: AM586_13350.
Step 7: (S)-3-Hydroxytetradecanoyl-CoA <=> 3-Oxotetradecanoyl-CoA. (S)-3-Hydroxytetradecanoyl-CoA + NAD+ <=> 3-Oxotetradecanoyl-CoA + NADH (R04739, EC 1.1.1.35). Catalysed by 3-hydroxyacyl-CoA dehydrogenase: AM586_03710, AM586_14550.
Step 8: 3-Oxotetradecanoyl-CoA <=> Lauroyl-CoA + Acetyl-CoA. Lauroyl-CoA + Acetyl-CoA <=> CoA + 3-Oxotetradecanoyl-CoA (R03858, EC 2.3.1.16). Catalysed by acetyl-CoA acyltransferase: AM586_03715.
Step 9: Lauroyl-CoA <=> 2-trans-Dodecenoyl-CoA. Lauroyl-CoA + FAD <=> 2-trans-Dodecenoyl-CoA + FADH2 (R03857, EC 1.3.8.7, 1.3.8.8). Catalysed by acyl-CoA dehydrogenase: AM586_12375, AM586_13170, AM586_26000; long-chain-acyl-CoA dehydrogenase: AM586_24115.
Step 10: 2-trans-Dodecenoyl-CoA <=> (S)-3-Hydroxydodecanoyl-CoA. (S)-3-Hydroxydodecanoyl-CoA <=> 2-trans-Dodecenoyl-CoA + H2O (R04170, EC 4.2.1.17). Catalysed by enoyl-CoA hydratase: AM586_13350.
Step 11: (S)-3-Hydroxydodecanoyl-CoA <=> 3-Oxododecanoyl-CoA. (S)-3-Hydroxydodecanoyl-CoA + NAD+ <=> 3-Oxododecanoyl-CoA + NADH + H+ (R04741, EC 1.1.1.35). Catalysed by 3-hydroxyacyl-CoA dehydrogenase: AM586_03710, AM586_14550.
Step 12: 3-Oxododecanoyl-CoA <=> Decanoyl-CoA + Acetyl-CoA. Decanoyl-CoA + Acetyl-CoA <=> CoA + 3-Oxododecanoyl-CoA (R04742, EC 2.3.1.16). Catalysed by acetyl-CoA acyltransferase: AM586_03715.
Step 13: Decanoyl-CoA <=> trans-Dec-2-enoyl-CoA. Decanoyl-CoA + FAD <=> trans-Dec-2-enoyl-CoA + FADH2 (R04754, EC 1.3.8.7, 1.3.8.8). Catalysed by acyl-CoA dehydrogenase: AM586_12375, AM586_13170, AM586_26000; long-chain-acyl-CoA dehydrogenase: AM586_24115.
Step 14: trans-Dec-2-enoyl-CoA <=> (S)-Hydroxydecanoyl-CoA. (S)-Hydroxydecanoyl-CoA <=> trans-Dec-2-enoyl-CoA + H2O (R04744, EC 4.2.1.17). Catalysed by enoyl-CoA hydratase: AM586_13350.
Step 15: (S)-Hydroxydecanoyl-CoA <=> 3-Oxodecanoyl-CoA. (S)-Hydroxydecanoyl-CoA + NAD+ <=> 3-Oxodecanoyl-CoA + NADH + H+ (R04743, EC 1.1.1.35). Catalysed by 3-hydroxyacyl-CoA dehydrogenase: AM586_03710, AM586_14550.
Step 16: 3-Oxodecanoyl-CoA <=> Octanoyl-CoA + Acetyl-CoA. Octanoyl-CoA + Acetyl-CoA <=> CoA + 3-Oxodecanoyl-CoA (R03778, EC 2.3.1.16). Catalysed by acetyl-CoA acyltransferase: AM586_03715.
Step 17: Octanoyl-CoA <=> trans-Oct-2-enoyl-CoA. Octanoyl-CoA + FAD <=> trans-Oct-2-enoyl-CoA + FADH2 (R03777, EC 1.3.8.7, 1.3.8.8). Catalysed by acyl-CoA dehydrogenase: AM586_12375, AM586_13170, AM586_26000; long-chain-acyl-CoA dehydrogenase: AM586_24115.
Step 18: trans-Oct-2-enoyl-CoA <=> (S)-3-Hydroxyoctanoyl-CoA. (S)-3-Hydroxyoctanoyl-CoA <=> trans-Oct-2-enoyl-CoA + H2O (R04746, EC 4.2.1.17). Catalysed by enoyl-CoA hydratase: AM586_13350.
Step 19: (S)-3-Hydroxyoctanoyl-CoA <=> 3-Oxooctanoyl-CoA. (S)-3-Hydroxyoctanoyl-CoA + NAD+ <=> 3-Oxooctanoyl-CoA + NADH + H+ (R04745, EC 1.1.1.35). Catalysed by 3-hydroxyacyl-CoA dehydrogenase: AM586_03710, AM586_14550.
Step 20: 3-Oxooctanoyl-CoA <=> Hexanoyl-CoA + Acetyl-CoA. Hexanoyl-CoA + Acetyl-CoA <=> CoA + 3-Oxooctanoyl-CoA (R04747, EC 2.3.1.16). Catalysed by acetyl-CoA acyltransferase: AM586_03715.
Step 21: Hexanoyl-CoA <=> trans-Hex-2-enoyl-CoA. Hexanoyl-CoA + FAD <=> trans-Hex-2-enoyl-CoA + FADH2 (R04751, EC 1.3.8.1, 1.3.8.7, 1.3.8.8). Catalysed by butyryl-CoA dehydrogenase: AM586_00620; acyl-CoA dehydrogenase: AM586_12375, AM586_13170, AM586_26000; long-chain-acyl-CoA dehydrogenase: AM586_24115.
Step 22: trans-Hex-2-enoyl-CoA <=> (S)-Hydroxyhexanoyl-CoA. (S)-Hydroxyhexanoyl-CoA <=> trans-Hex-2-enoyl-CoA + H2O (R04749, EC 4.2.1.17). Catalysed by enoyl-CoA hydratase: AM586_13350.
Step 23: (S)-Hydroxyhexanoyl-CoA <=> 3-Oxohexanoyl-CoA. (S)-Hydroxyhexanoyl-CoA + NAD+ <=> 3-Oxohexanoyl-CoA + NADH + H+ (R04748, EC 1.1.1.35). Catalysed by 3-hydroxyacyl-CoA dehydrogenase: AM586_03710, AM586_14550.
Step 24: 3-Oxohexanoyl-CoA <=> Butanoyl-CoA + Acetyl-CoA. Acetyl-CoA + Butanoyl-CoA <=> CoA + 3-Oxohexanoyl-CoA (R01177, EC 2.3.1.16, 2.3.1.9). Catalysed by acetyl-CoA C-acetyltransferase: AM586_00610, AM586_01540; acetyl-CoA acyltransferase: AM586_03715.
Step 25: Butanoyl-CoA <=> Crotonoyl-CoA. Butanoyl-CoA + FAD <=> FADH2 + Crotonoyl-CoA (R01175, EC 1.3.8.1, 1.3.8.7). Catalysed by butyryl-CoA dehydrogenase: AM586_00620; acyl-CoA dehydrogenase: AM586_12375, AM586_13170, AM586_26000.
Step 26: Crotonoyl-CoA <=> (S)-3-Hydroxybutanoyl-CoA. (S)-3-Hydroxybutanoyl-CoA <=> Crotonoyl-CoA + H2O (R03026, EC 4.2.1.150, 4.2.1.17). Catalysed by enoyl-CoA hydratase: AM586_13350; short-chain-enoyl-CoA hydratase: AM586_16400.
Step 27: (S)-3-Hydroxybutanoyl-CoA <=> Acetoacetyl-CoA. (S)-3-Hydroxybutanoyl-CoA + NAD+ <=> Acetoacetyl-CoA + NADH + H+ (R01975, EC 1.1.1.35). Catalysed by 3-hydroxyacyl-CoA dehydrogenase: AM586_03710, AM586_14550.
Step 28: Acetoacetyl-CoA <=> Acetyl-CoA. 2 Acetyl-CoA <=> CoA + Acetoacetyl-CoA (R00238, EC 2.3.1.16, 2.3.1.9). Catalysed by acetyl-CoA C-acetyltransferase: AM586_00610, AM586_01540; acetyl-CoA acyltransferase: AM586_03715.

[Tetrahydrofolate biosynthesis, GTP => THF (module M00126, complete in this genome)]
Step 1: GTP <=> Formamidopyrimidine nucleoside triphosphate. GTP + H2O <=> Formamidopyrimidine nucleoside triphosphate (R00428, EC 3.5.4.16). Catalysed by GTP cyclohydrolase IA: AM586_00110, AM586_26315.
Step 2: Formamidopyrimidine nucleoside triphosphate <=> 2,5-Diaminopyrimidine nucleoside triphosphate. Formamidopyrimidine nucleoside triphosphate + H2O <=> 2,5-Diaminopyrimidine nucleoside triphosphate + Formate (R05046, EC 3.5.4.16). Catalysed by GTP cyclohydrolase IA: AM586_00110, AM586_26315.
Step 3: 2,5-Diaminopyrimidine nucleoside triphosphate <=> 2,5-Diamino-6-(5'-triphosphoryl-3',4'-trihydroxy-2'-oxopentyl)-amino-4-oxopyrimidine (R05048, EC 3.5.4.16). Catalysed by GTP cyclohydrolase IA: AM586_00110, AM586_26315.
Step 4: 2,5-Diamino-6-(5'-triphosphoryl-3',4'-trihydroxy-2'-oxopentyl)-amino-4-oxopyrimidine <=> 7,8-Dihydroneopterin 3'-triphosphate. 7,8-Dihydroneopterin 3'-triphosphate + H2O <=> 2,5-Diamino-6-(5'-triphosphoryl-3',4'-trihydroxy-2'-oxopentyl)-amino-4-oxopyrimidine (R04639, EC 3.5.4.16). Catalysed by GTP cyclohydrolase IA: AM586_00110, AM586_26315.
Step 5: 7,8-Dihydroneopterin 3'-triphosphate <=> Dihydroneopterin phosphate. 7,8-Dihydroneopterin 3'-triphosphate + H2O <=> Dihydroneopterin phosphate + Diphosphate (R04638, EC 3.6.1.67). Catalysed by dihydroneopterin triphosphate diphosphatase: AM586_03675.
Step 6: Dihydroneopterin phosphate <=> 7,8-Dihydroneopterin. Reaction R04621. No gene is listed for this step.
- Alternative to steps 5-6: 7,8-Dihydroneopterin 3'-triphosphate <=> 7,8-Dihydroneopterin. 7,8-Dihydroneopterin 3'-triphosphate + 3 H2O <=> 7,8-Dihydroneopterin + 3 Orthophosphate (R04620, EC 3.1.3.1). Catalysed by alkaline phosphatase: AM586_24530, AM586_24535; alkaline phosphatase D: AM586_26460.
Step 7: 7,8-Dihydroneopterin <=> 6-(Hydroxymethyl)-7,8-dihydropterin. 7,8-Dihydroneopterin <=> Glycolaldehyde + 6-(Hydroxymethyl)-7,8-dihydropterin (R03504, EC 4.1.2.25). Catalysed by 7,8-dihydroneopterin aldolase/epimerase/oxygenase: AM586_02310.
Step 8: 6-(Hydroxymethyl)-7,8-dihydropterin <=> 6-Hydroxymethyl-7,8-dihydropterin diphosphate. ATP + 6-(Hydroxymethyl)-7,8-dihydropterin <=> AMP + 6-Hydroxymethyl-7,8-dihydropterin diphosphate (R03503, EC 2.7.6.3). Catalysed by 2-amino-4-hydroxy-6-hydroxymethyldihydropteridine diphosphokinase: AM586_25450.
Step 9: From the product of step 7: 6-(Hydroxymethyl)-7,8-dihydropterin <=> Dihydropteroate. 6-(Hydroxymethyl)-7,8-dihydropterin + 4-Aminobenzoate <=> Dihydropteroate + H2O (R03066, EC 2.5.1.15). Catalysed by dihydropteroate synthase: AM586_10770.
Step 10: From the product of step 8: 6-Hydroxymethyl-7,8-dihydropterin diphosphate <=> Dihydropteroate. 6-Hydroxymethyl-7,8-dihydropterin diphosphate + 4-Aminobenzoate <=> Diphosphate + Dihydropteroate (R03067, EC 2.5.1.15). Catalysed by dihydropteroate synthase: AM586_10770.
Step 11: Dihydropteroate <=> Dihydrofolate. ATP + Dihydropteroate + L-Glutamate <=> ADP + Orthophosphate + Dihydrofolate (R02237, EC 6.3.2.12, 6.3.2.17). Catalysed by dihydrofolate synthase / folylpolyglutamate synthase: AM586_21150.
Step 12: Dihydrofolate <=> Tetrahydrofolate. Tetrahydrofolate + NAD+ <=> Dihydrofolate + NADH + H+ (R00936, EC 1.5.1.3). Catalysed by dihydrofolate reductase: AM586_13700. Alternatively: Tetrahydrofolate + NADP+ <=> Dihydrofolate + NADPH + H+ (R00939, EC 1.5.1.3). Catalysed by dihydrofolate reductase: AM586_13700.

[Citrate cycle (TCA cycle, Krebs cycle) (module M00009, complete in this genome)]
Step 1: Acetyl-CoA + Oxaloacetate <=> Citrate. Citrate + CoA <=> Acetyl-CoA + H2O + Oxaloacetate (R00351, EC 2.3.3.1, 2.3.3.5). Catalysed by citrate synthase: gltA (AM586_20775), AM586_27395; 2-methylcitrate synthase: AM586_08950.
Step 2: Citrate <=> Isocitrate. Citrate <=> cis-Aconitate + H2O (R01325, EC 4.2.1.3). Catalysed by aconitate hydratase: acnA (AM586_20825). Then: Isocitrate <=> cis-Aconitate + H2O (R01900, EC 4.2.1.3). Catalysed by aconitate hydratase: acnA. Alternatively: Citrate <=> Isocitrate (R01324, EC 4.2.1.3). Catalysed by aconitate hydratase: acnA.
Step 3: Isocitrate <=> 2-Oxoglutarate. Isocitrate + NADP+ <=> Oxalosuccinate + NADPH + H+ (R01899, EC 1.1.1.42). Catalysed by isocitrate dehydrogenase: AM586_00985, AM586_08855. Then: Oxalosuccinate <=> 2-Oxoglutarate + CO2 (R00268, EC 1.1.1.42). Catalysed by isocitrate dehydrogenase: AM586_00985, AM586_08855. Alternatively: Isocitrate + NADP+ <=> 2-Oxoglutarate + CO2 + NADPH + H+ (R00267, EC 1.1.1.42). Catalysed by isocitrate dehydrogenase: AM586_00985, AM586_08855.
Step 4: 2-Oxoglutarate + Enzyme N6-(lipoyl)lysine => [Dihydrolipoyllysine-residue succinyltransferase] S-succinyldihydrolipoyllysine. 2-Oxoglutarate + Thiamin diphosphate <=> 3-Carboxy-1-hydroxypropyl-ThPP + CO2 (R00621, EC 1.2.4.2). Catalysed by 2-oxoglutarate dehydrogenase E1 component: sucA (AM586_20625). Then: 3-Carboxy-1-hydroxypropyl-ThPP + Enzyme N6-(lipoyl)lysine <=> [Dihydrolipoyllysine-residue succinyltransferase] S-succinyldihydrolipoyllysine + Thiamin diphosphate (R03316, EC 1.2.4.2). Catalysed by 2-oxoglutarate dehydrogenase E1 component: sucA. Alternatively: 2-Oxoglutarate + Enzyme N6-(lipoyl)lysine <=> [Dihydrolipoyllysine-residue succinyltransferase] S-succinyldihydrolipoyllysine + CO2 (R01700, EC 1.2.4.2). Catalysed by 2-oxoglutarate dehydrogenase E1 component: sucA.
Step 5: [Dihydrolipoyllysine-residue succinyltransferase] S-succinyldihydrolipoyllysine => Succinyl-CoA + Enzyme N6-(dihydrolipoyl)lysine. Succinyl-CoA + Enzyme N6-(dihydrolipoyl)lysine <=> CoA + [Dihydrolipoyllysine-residue succinyltransferase] S-succinyldihydrolipoyllysine (R02570, EC 2.3.1.61). Catalysed by 2-oxoglutarate dehydrogenase E2 component (dihydrolipoamide succinyltransferase): AM586_20620.
Step 6: Enzyme N6-(dihydrolipoyl)lysine <=> Enzyme N6-(lipoyl)lysine. Enzyme N6-(dihydrolipoyl)lysine + NAD+ <=> Enzyme N6-(lipoyl)lysine + NADH + H+ (R07618, EC 1.8.1.4). Catalysed by dihydrolipoyl dehydrogenase: AM586_00350, AM586_15560, AM586_20610, AM586_23090.
Step 7: Succinyl-CoA <=> Succinate. ATP + Succinate + CoA <=> ADP + Orthophosphate + Succinyl-CoA (R00405, EC 6.2.1.5). Catalysed by succinyl-CoA synthetase alpha subunit: AM586_25385; succinyl-CoA synthetase beta subunit: sucC (AM586_25390). Alternatively: Succinyl-CoA + Acetate <=> Acetyl-CoA + Succinate (R10343, EC 2.8.3.18). Catalysed by succinyl-CoA:acetate CoA-transferase: AM586_04090.
Step 8: Succinate <=> Fumarate. Quinone + Succinate <=> Hydroquinone + Fumarate (R02164, EC 1.3.5.1). Catalysed by succinate dehydrogenase flavoprotein subunit: AM586_20790; succinate dehydrogenase iron-sulfur subunit: sdhB (AM586_20785); succinate dehydrogenase cytochrome b subunit: AM586_20800; succinate dehydrogenase membrane anchor subunit: AM586_20795.
Step 9: Fumarate <=> (S)-Malate. (S)-Malate <=> Fumarate + H2O (R01082, EC 4.2.1.2). Catalysed by fumarate hydratase, class I: AM586_07030; fumarate hydratase, class II: AM586_07895.
Step 10: (S)-Malate <=> Oxaloacetate. (S)-Malate + NAD+ <=> Oxaloacetate + NADH + H+ (R00342, EC 1.1.1.37). Catalysed by malate dehydrogenase: AM586_20810.

[De novo purine biosynthesis, PRPP + glutamine => IMP (module M00048, complete in this genome)]
Step 1: 5-Phospho-alpha-D-ribose 1-diphosphate + L-Glutamine <=> 5-Phosphoribosylamine. 5-Phosphoribosylamine + Diphosphate + L-Glutamate <=> L-Glutamine + 5-Phospho-alpha-D-ribose 1-diphosphate + H2O (R01072, EC 2.4.2.14). Catalysed by amidophosphoribosyltransferase: AM586_21135.
Step 2: 5-Phosphoribosylamine <=> 5'-Phosphoribosylglycinamide. ATP + 5-Phosphoribosylamine + Glycine <=> ADP + Orthophosphate + 5'-Phosphoribosylglycinamide (R04144, EC 6.3.4.13). Catalysed by phosphoribosylamine---glycine ligase: AM586_23585.
Step 3: 5'-Phosphoribosylglycinamide <=> 5'-Phosphoribosyl-N-formylglycinamide. 10-Formyltetrahydrofolate + 5'-Phosphoribosylglycinamide <=> Tetrahydrofolate + 5'-Phosphoribosyl-N-formylglycinamide (R04325, EC 2.1.2.2). Catalysed by phosphoribosylglycinamide formyltransferase 1: AM586_22870. Alternatively: Formate + ATP + 5'-Phosphoribosylglycinamide <=> ADP + Orthophosphate + 5'-Phosphoribosyl-N-formylglycinamide (R06974, EC 6.3.1.21). Catalysed by phosphoribosylglycinamide formyltransferase 2: AM586_20345.
Step 4: 5'-Phosphoribosyl-N-formylglycinamide <=> 2-(Formamido)-N1-(5'-phosphoribosyl)acetamidine. ATP + 5'-Phosphoribosyl-N-formylglycinamide + L-Glutamine + H2O <=> ADP + Orthophosphate + 2-(Formamido)-N1-(5'-phosphoribosyl)acetamidine + L-Glutamate (R04463, EC 6.3.5.3). Catalysed by phosphoribosylformylglycinamidine synthase: AM586_14475.
Step 5: 2-(Formamido)-N1-(5'-phosphoribosyl)acetamidine <=> Aminoimidazole ribotide. ATP + 2-(Formamido)-N1-(5'-phosphoribosyl)acetamidine <=> ADP + Orthophosphate + Aminoimidazole ribotide (R04208, EC 6.3.3.1). Catalysed by phosphoribosylformylglycinamidine cyclo-ligase: AM586_25430.
Step 6: Aminoimidazole ribotide <=> 5-Carboxyamino-1-(5-phospho-D-ribosyl)imidazole. ATP + Aminoimidazole ribotide + HCO3- <=> ADP + Orthophosphate + 5-Carboxyamino-1-(5-phospho-D-ribosyl)imidazole (R07404, EC 6.3.4.18). Catalysed by 5-(carboxyamino)imidazole ribonucleotide synthase: AM586_25275.
Step 7: 5-Carboxyamino-1-(5-phospho-D-ribosyl)imidazole <=> 1-(5-Phospho-D-ribosyl)-5-amino-4-imidazolecarboxylate (R07405, EC 5.4.99.18). Catalysed by 5-(carboxyamino)imidazole ribonucleotide mutase: AM586_25280.
Step 8: 1-(5-Phospho-D-ribosyl)-5-amino-4-imidazolecarboxylate <=> 1-(5'-Phosphoribosyl)-5-amino-4-(N-succinocarboxamide)-imidazole. ATP + 1-(5-Phospho-D-ribosyl)-5-amino-4-imidazolecarboxylate + L-Aspartate <=> ADP + Orthophosphate + 1-(5'-Phosphoribosyl)-5-amino-4-(N-succinocarboxamide)-imidazole (R04591, EC 6.3.2.6). Catalysed by phosphoribosylaminoimidazole-succinocarboxamide synthase: AM586_25285.
Step 9: 1-(5'-Phosphoribosyl)-5-amino-4-(N-succinocarboxamide)-imidazole <=> 1-(5'-Phosphoribosyl)-5-amino-4-imidazolecarboxamide. 1-(5'-Phosphoribosyl)-5-amino-4-(N-succinocarboxamide)-imidazole <=> Fumarate + 1-(5'-Phosphoribosyl)-5-amino-4-imidazolecarboxamide (R04559, EC 4.3.2.2). Catalysed by adenylosuccinate lyase: AM586_26135.
Step 10: 1-(5'-Phosphoribosyl)-5-amino-4-imidazolecarboxamide <=> 1-(5'-Phosphoribosyl)-5-formamido-4-imidazolecarboxamide. 10-Formyltetrahydrofolate + 1-(5'-Phosphoribosyl)-5-amino-4-imidazolecarboxamide <=> Tetrahydrofolate + 1-(5'-Phosphoribosyl)-5-formamido-4-imidazolecarboxamide (R04560, EC 2.1.2.3). Catalysed by phosphoribosylaminoimidazolecarboxamide formyltransferase / IMP cyclohydrolase: purH (AM586_05095).
Step 11: 1-(5'-Phosphoribosyl)-5-formamido-4-imidazolecarboxamide <=> IMP. IMP + H2O <=> 1-(5'-Phosphoribosyl)-5-formamido-4-imidazolecarboxamide (R01127, EC 3.5.4.10). Catalysed by phosphoribosylaminoimidazolecarboxamide formyltransferase / IMP cyclohydrolase: purH.

[Catechol meta-cleavage, catechol => acetyl-CoA / 4-methylcatechol => propanoyl-CoA (module M00569, complete in this genome)]
Step 1: Catechol <=> 2-Hydroxymuconate semialdehyde. Catechol + Oxygen <=> 2-Hydroxymuconate semialdehyde (R00816, EC 1.13.11.2). Catalysed by catechol 2,3-dioxygenase: AM586_18640.
Step 2: 2-Hydroxymuconate semialdehyde <=> 2-Hydroxymuconate. Reaction R02762. No gene is listed for this step.
Step 3: 2-Hydroxymuconate <=> gamma-Oxalocrotonate (R03966, EC 5.3.2.6). Catalysed by 4-oxalocrotonate tautomerase: AM586_23355.
Step 4: gamma-Oxalocrotonate <=> 2-Hydroxy-2,4-pentadienoate. Reaction R02602. No gene is listed for this step.
- Alternative to steps 2-4: 2-Hydroxymuconate semialdehyde <=> 2-Hydroxy-2,4-pentadienoate. 2-Hydroxy-2,4-pentadienoate + Formate <=> 2-Hydroxymuconate semialdehyde + H2O (R02604, EC 3.7.1.9). Catalysed by 2-hydroxymuconate-semialdehyde hydrolase: AM586_18645.
Step 5: 2-Hydroxy-2,4-pentadienoate <=> 4-Hydroxy-2-oxopentanoate. 2-Hydroxy-2,4-pentadienoate + H2O <=> 4-Hydroxy-2-oxopentanoate (R02601, EC 4.2.1.80). Catalysed by 2-oxopent-4-enoate/cis-2-oxohex-4-enoate hydratase: AM586_18650.
Step 6: 4-Hydroxy-2-oxopentanoate <=> Pyruvate + Acetaldehyde. Acetaldehyde + Pyruvate <=> 4-Hydroxy-2-oxopentanoate (R00750, EC 4.1.3.39). Catalysed by 4-hydroxy-2-oxovalerate/4-hydroxy-2-oxohexanoate aldolase: AM586_18660.
Step 7: Acetaldehyde <=> Acetyl-CoA. Acetaldehyde + CoA + NAD+ <=> Acetyl-CoA + NADH + H+ (R00228, EC 1.2.1.10). Catalysed by acetaldehyde/propanal dehydrogenase: AM586_18655.
Step 8: New starting compound: 4-Methylcatechol <=> 2-Hydroxy-5-methyl-cis,cis-muconic semialdehyde. 4-Methylcatechol + Oxygen <=> 2-Hydroxy-5-methyl-cis,cis-muconic semialdehyde (R05295, EC 1.13.11.2). Catalysed by catechol 2,3-dioxygenase: AM586_18640.
Step 9: 2-Hydroxy-5-methyl-cis,cis-muconic semialdehyde <=> 2-Hydroxy-5-methyl-cis,cis-muconate. Reaction R05353. No gene is listed for this step.
Step 10: 2-Hydroxy-5-methyl-cis,cis-muconate <=> 2-Oxo-5-methyl-cis-muconate (R05389, EC 5.3.2.6). Catalysed by 4-oxalocrotonate tautomerase: AM586_23355.
Step 11: 2-Oxo-5-methyl-cis-muconate <=> 2-Hydroxy-cis-hex-2,4-dienoate. Reaction R05374. No gene is listed for this step.
- Alternative to steps 9-11: 2-Hydroxy-5-methyl-cis,cis-muconic semialdehyde <=> 2-Hydroxy-cis-hex-2,4-dienoate. 2-Hydroxy-5-methyl-cis,cis-muconic semialdehyde + H2O <=> Formate + 2-Hydroxy-cis-hex-2,4-dienoate (R05865, EC 3.7.1.9). Catalysed by 2-hydroxymuconate-semialdehyde hydrolase: AM586_18645.
Step 12: 2-Hydroxy-cis-hex-2,4-dienoate <=> 4-Hydroxy-2-oxohexanoic acid. 2-Hydroxy-cis-hex-2,4-dienoate + H2O <=> 4-Hydroxy-2-oxohexanoic acid (R05864, EC 4.2.1.132). Catalysed by 2-oxopent-4-enoate/cis-2-oxohex-4-enoate hydratase: AM586_18650.
Step 13: 4-Hydroxy-2-oxohexanoic acid <=> Pyruvate + Propanal. Propanal + Pyruvate <=> 4-Hydroxy-2-oxohexanoic acid (R05298, EC 4.1.3.43). Catalysed by 4-hydroxy-2-oxovalerate/4-hydroxy-2-oxohexanoate aldolase: AM586_18660.
Step 14: Propanal <=> Propanoyl-CoA. Propanal + NAD+ + CoA <=> Propanoyl-CoA + NADH + H+ (R09097, EC 1.2.1.87). Catalysed by acetaldehyde/propanal dehydrogenase: AM586_18655.

[Valine/isoleucine biosynthesis, pyruvate => valine / 2-oxobutanoate => isoleucine (module M00019, complete in this genome)]
Step 1: Pyruvate <=> (S)-2-Acetolactate. (S)-2-Acetolactate + CO2 <=> 2 Pyruvate (R00226, EC 2.2.1.6). Catalysed by acetolactate synthase I/II/III large subunit: AM586_05690, AM586_20110; acetolactate synthase I/III small subunit: AM586_20105.
Step 2: (S)-2-Acetolactate <=> 3-Hydroxy-3-methyl-2-oxobutanoic acid (R05071, EC 1.1.1.86). Catalysed by ketol-acid reductoisomerase: AM586_20100.
Step 3: 3-Hydroxy-3-methyl-2-oxobutanoic acid => (R)-2,3-Dihydroxy-3-methylbutanoate. (R)-2,3-Dihydroxy-3-methylbutanoate + NADP+ <=> 3-Hydroxy-3-methyl-2-oxobutanoic acid + NADPH + H+ (R04440, EC 1.1.1.86). Catalysed by ketol-acid reductoisomerase: AM586_20100.
- Alternative to steps 2-3: (S)-2-Acetolactate => (R)-2,3-Dihydroxy-3-methylbutanoate. (R)-2,3-Dihydroxy-3-methylbutanoate + NADP+ <=> (S)-2-Acetolactate + NADPH + H+ (R04439, EC 1.1.1.86). Catalysed by ketol-acid reductoisomerase: AM586_20100.
Step 4: (R)-2,3-Dihydroxy-3-methylbutanoate <=> 3-Methyl-2-oxobutanoic acid. (R)-2,3-Dihydroxy-3-methylbutanoate <=> 3-Methyl-2-oxobutanoic acid + H2O (R04441, EC 4.2.1.9). Catalysed by dihydroxy-acid dehydratase: AM586_22935.
Step 5: 3-Methyl-2-oxobutanoic acid <=> L-Valine. L-Valine + 2-Oxoglutarate <=> 3-Methyl-2-oxobutanoic acid + L-Glutamate (R01214, EC 2.6.1.42). Catalysed by branched-chain amino acid aminotransferase: AM586_09600.
